Cardiolipin Biosynthesis CL(16:1(9Z)/16:1(9Z)/18:2(9Z,12Z)/18:3(9Z,12Z,15Z)) (SMP0098722, PW099745)

Organism: Drosophila melanogaster
Category: Metabolic

Reactions
1. NADH + Dihydroxyacetone phosphate + Hydrogen Ion => NAD + Glycerol 3-phosphate; catalysed by Glycerol-3-phosphate dehydrogenase [NAD(+)], cytoplasmic (Gpdh)
2. Palmitoleyl-CoA + Glycerol 3-phosphate => Coenzyme A + LPA(16:1(9Z)/0:0); catalysed by BcDNA.GH07066 (mino)
3. LPA(16:1(9Z)/0:0) + Palmitoleyl-CoA => Coenzyme A + PA(16:1(9Z)/16:1(9Z)); catalysed by 1-acyl-sn-glycerol-3-phosphate acyltransferase (Agpat1)
4. Transport: PA(16:1(9Z)/16:1(9Z)) [Mitochondrial Outer Membrane] => PA(16:1(9Z)/16:1(9Z)) [Mitochondrial Inner Membrane]
5. Cytidine triphosphate + PA(16:1(9Z)/16:1(9Z)) => CDP-DG(16:1(9Z)/16:1(9Z)) + Pyrophosphate; catalysed by Phosphatidate cytidylyltransferase (CdsA-RA); EC 2.7.7.41
6. CDP-DG(16:1(9Z)/16:1(9Z)) + Glycerol 3-phosphate => Cytidine monophosphate + PGP(16:1(9Z)/16:1(9Z)); catalysed by CDP-diacylglycerol--glycerol-3-phosphate 3-phosphatidyltransferase (PL D); EC 2.7.8.5
7. PGP(16:1(9Z)/16:1(9Z)) + Water => PG(16:1(9Z)/16:1(9Z)) + Phosphate; catalysed by Phosphatidylglycerophosphatase and protein-tyrosine phosphatase 1 (PTPMT1)
8. CDP-DG(18:2(9Z,12Z)/18:3(9Z,12Z,15Z)) + PG(16:1(9Z)/16:1(9Z)) => CL(16:1(9Z)/16:1(9Z)/18:2(9Z,12Z)/18:3(9Z,12Z,15Z)) + Cytidine monophosphate; catalysed by Probable cardiolipin synthase (CMP-forming) (CLS)

Linked pathways
Glycolysis via Dihydroxyacetone phosphate

Proteins
Phosphatidate cytidylyltransferase (CdsA-RA, B6IDT4); BcDNA.GH07066 (mino, Q9Y137); 1-acyl-sn-glycerol-3-phosphate acyltransferase (Agpat1, Q9VYJ4); Glycerol-3-phosphate dehydrogenase [NAD(+)], cytoplasmic (Gpdh, Q9VML0); CDP-diacylglycerol--glycerol-3-phosphate 3-phosphatidyltransferase (PL D, Q9VE36); Phosphatidylglycerophosphatase and protein-tyrosine phosphatase 1 (PTPMT1, Q9VCI6); Probable cardiolipin synthase (CMP-forming) (CLS, Q9VBN4)

Metabolites
CDP-DG(16:1(9Z)/16:1(9Z)); CDP-DG(18:2(9Z,12Z)/18:3(9Z,12Z,15Z)); CL(16:1(9Z)/16:1(9Z)/18:2(9Z,12Z)/18:3(9Z,12Z,15Z)); Coenzyme A; Cytidine monophosphate; Cytidine triphosphate; Dihydroxyacetone phosphate; Glycerol 3-phosphate; Hydrogen Ion; LPA(16:1(9Z)/0:0); NAD; NADH; PA(16:1(9Z)/16:1(9Z)); PG(16:1(9Z)/16:1(9Z)); PGP(16:1(9Z)/16:1(9Z)); Palmitoleyl-CoA; Phosphate; Pyrophosphate; Water

Description
Cardiolipin (CL) is an important component of the inner mitochondrial membrane where it constitutes about 20% of the total lipid composition. It is essential for the optimal function of numerous enzymes that are involved in mitochondrial energy metabolism (Wikipedia). Cardiolipin biosynthesis occurs mainly in the mitochondria, but there also exists an alternative synthesis route for CDP-diacylglycerol that takes place in the endoplasmic reticulum. This second route may supplement this pathway. All membrane-localized enzymes are coloured dark green in the image. First, dihydroxyacetone phosphate (or glycerone phosphate) from glycolysis is used by the cytosolic enzyme glycerol-3-phosphate dehydrogenase [NAD(+)] to synthesize sn-glycerol 3-phosphate. Second, the mitochondrial outer membrane enzyme glycerol-3-phosphate acyltransferase esterifies an acyl-group to the sn-1 position of sn-glycerol 3-phosphate to form 1-acyl-sn-glycerol 3-phosphate (lysophosphatidic acid or LPA). Third, the enzyme 1-acyl-sn-glycerol-3-phosphate acyltransferase converts LPA into phosphatidic acid (PA or 1,2-diacyl-sn-glycerol 3-phosphate) by esterifying an acyl-group to the sn-2 position of the glycerol backbone. PA is then transferred to the inner mitochondrial membrane to continue cardiolipin synthesis. Fourth, magnesium-dependent phosphatidate cytidylyltransferase catalyzes the conversion of PA into CDP-diacylglycerol. Fifth, CDP-diacylglycerol--glycerol-3-phosphate 3-phosphatidyltransferase synthesizes phosphatidylglycerophosphate (PGP). Sixth, phosphatidylglycerophosphatase and protein-tyrosine phosphatase dephosphorylates PGP to form phosphatidylglycerol (PG). Last, cardiolipin synthase catalyzes the synthesis of cardiolipin by transferring a phosphatidyl group from a second CDP-diacylglycerol to PG. It requires a divalent metal cation cofactor.